One subsystem of SRR9220244.asm1 (Gibbons-Lab/2021_microbiome_course_data), a genome-scale metabolic model of an organism or community that the file does not name: 32 reactions and 62 genes.
The model file names no subsystems; reactions are grouped by the subsystem or pathway that their identifiers have in BiGG, VMH, KEGG or MetaCyc, so a group may be only a fragment of its pathway.

reaction | equation | compartment | EC | gene rule | PMID
6-phospho-beta-glucosidase | H2O + Salicin 6-phosphate ⇌ 2-(Hydroxymethyl)phenol + D-Glucose 6-phosphate | cytosol | 3.2.1.86 | k141_108_24 | -
Glucose-6-phosphate phosphatase | D-Glucose 6-phosphate + H2O → D-Glucose + Phosphate | cytosol | 3.1.3.58, 3.1.3.9 | k141_130_106 or k141_197_56 or k141_89_58 | -
GalMr_2 | Alpha D-glucose ⇌ D-Glucose | cytosol | - | - | -
Hexokinase (D-glucose:ATP) | ATP + D-Glucose → ADP + D-Glucose 6-phosphate + H+ | cytosol | 2.7.1.1, 2.7.1.2 | k141_141_13 or k141_233_26 or k141_68_6 | -
Glucose-6-phosphate isomerase | D-Glucose 6-phosphate ⇌ D-Fructose 6-phosphate | cytosol | 5.3.1.9 | k141_247_2 | -
Fructose 6-phosphate aldolase | D-Fructose 6-phosphate ⇌ Dihydroxyacetone + Glyceraldehyde 3-phosphate | cytosol | 4.1.2 | k141_197_53 or k141_3_52 | -
Fructose-bisphosphate aldolase | D-Fructose 1,6-bisphosphate ⇌ Dihydroxyacetone phosphate + Glyceraldehyde 3-phosphate | cytosol | 4.1.2.13 | k141_143_13 or k141_219_3 or k141_225_4 or k141_273_7 or k141_90_81 or k141_93_41 | -
Triose-phosphate isomerase | Dihydroxyacetone phosphate ⇌ Glyceraldehyde 3-phosphate | cytosol | 5.3.1.1 | k141_219_4 or k141_3_21 | -
Glyceraldehyde-3-phosphate dehydrogenase | Glyceraldehyde 3-phosphate + NAD+ + Phosphate ⇌ 3-Phospho-D-glyceroyl phosphate + H+ + NADH | cytosol | 1.2.1.12, 1.2.1.59 | k141_219_5 or k141_4_10 or k141_90_87 | -
Glyceraldehyde-3-phosphate dehydrogenase (NAD(P)+) (phosphorylating) | 3-Phospho-D-glyceroyl phosphate + H+ + NADPH → Glyceraldehyde 3-phosphate + NADP+ + Phosphate | cytosol | 1.2.1.13, 1.2.1.59 | k141_219_5 or k141_4_10 | -
GD3P2 | Glyceraldehyde 3-phosphate + H2O + NADP+ → 3-Phospho-D-glycerate + 2 H+ + NADPH | cytosol | - | k141_133_12 | -
Phosphoglycerate kinase | 3-Phospho-D-glycerate + ATP ⇌ 3-Phospho-D-glyceroyl phosphate + ADP | cytosol | 2.7.2.3 | k141_219_4 | -
Phosphoglycerate mutase | D-Glycerate 2-phosphate ⇌ 3-Phospho-D-glycerate | cytosol | 5.4.2.1, 5.4.2.11, 5.4.2.12 | k141_153_16 or k141_197_126 or k141_273_51 | -
Glucose 6 phosphate isomerase | Beta D glucose 6 phosphate ⇌ D-Fructose 6-phosphate | cytosol | 5.3.1.9 | k141_247_2 | -
Phosphofructokinase | ATP + D-Fructose 6-phosphate → ADP + D-Fructose 1,6-bisphosphate + H+ | cytosol | 2.7.1.11 | k141_3_18 or k141_90_31 or (k141_3_18 and k141_90_31) | -
Fructose-bisphosphatase | D-Fructose 1,6-bisphosphate + H2O → D-Fructose 6-phosphate + Phosphate | cytosol | 3.1.3.11 | k141_215_12 or k141_219_13 or k141_227_20 or k141_268_12 or k141_29_18 or k141_3_27 | -
Glucose-6-phosphateisomerase,glycosome | Alpha-D-glucose 6 phosphate ⇌ D-Fructose 6-phosphate | cytosol | - | k141_247_2 | -
Alcohol dehydrogenase (ethanol, NADP) | Ethanol + NADP+ ⇌ Acetaldehyde + H+ + NADPH | cytosol | 1.1.1.1, 1.1.1.184, 1.1.1.2, 1.1.1.21, 1.1.1.71 | k141_124_24 or k141_146_10 or k141_198_5 or k141_224_23 or k141_268_24 | -
Enolase | D-Glycerate 2-phosphate ⇌ H2O + Phosphoenolpyruvate | cytosol | 4.2.1.11 | k141_257_97 | -
Pyruvate kinase | ADP + H+ + Phosphoenolpyruvate → ATP + Pyruvate | cytosol | 2.7.1.40 | k141_233_50 or k141_243_20 or k141_90_163 | -
L-lactate dehydrogenase | L-Lactate + NAD+ ⇌ H+ + NADH + Pyruvate | cytosol | 1.1.1.27 | k141_143_38 or k141_273_58 | -
Pyruvate dehydrogenase | CoA + NAD+ + Pyruvate → Acetyl-CoA + CO2 + NADH | cytosol | 1.2.1.51, 1.2.4.1, 1.8.1.4, 2.3.1.12 | k141_245_21 or (k141_197_159 and k141_245_23) or (k141_218_3 and k141_245_22) or (k141_245_21 and k141_245_22) or (k141_197_159 and k141_218_3 and k141_245_23) or (k141_245_21 and k141_245_22 and k141_245_23) | -
Pyruvate-ferredoxin oxidoreductase | CoA + 2 Oxidized ferredoxin + Pyruvate → Acetyl-CoA + CO2 + 2 Reduced ferredoxin + H+ | cytosol | 1.2.7.1, 1.2.7.11 | k141_214_7 | -
Phosphoenolpyruvate synthase | ATP + H2O + Pyruvate → AMP + 2 H+ + Phosphoenolpyruvate + Phosphate | cytosol | 2.7.9.2 | k141_90_11 | -
Glucose-1-phosphatase | D-Glucose 1-phosphate + H2O → D-Glucose + Phosphate | cytosol | 3.1.3.10 | k141_130_106 or k141_215_12 or k141_224_19 | -
Glucose-1-phosphatase | D-Glucose 1-phosphate + H2O → D-Glucose + Phosphate | periplasm | 3.1.3.10 | k141_233_133 or k141_237_35 | -
Glycine-cleavage complex | Dihydrolipolprotein H2S2X + NAD+ → H+ + Lipoylprotein S2X + NADH | cytosol | 1.8.1.4 | k141_218_3 or k141_245_21 or (k141_245_21 and k141_3_69) or (k141_108_22 and k141_108_23 and k141_245_21) | -
Glucose-1-phosphate adenylyltransferase | ATP + D-Glucose 1-phosphate + H+ → ADPglucose + Diphosphate | cytosol | 2.7.7.27 | k141_182_89 or k141_61_3 | -
Glucokinase/hexokinase (glc-A) | ATP + Alpha D-glucose → ADP + Alpha-D-glucose 6 phosphate + H+ | cytosol | - | k141_233_26 | -
Phosphoenolpyruvate carboxykinase (GTP) | GTP + Oxaloacetate → CO2 + GDP + Phosphoenolpyruvate | cytosol | 4.1.1.32 | k141_182_60 | -
1,4-alpha-glucan branching enzyme (glycogen -> bglycogen) | Glycogen C6H10O5 → Branching glycogen | cytosol | 2.4.1.18 | k141_182_91 | -
Glycogen debranching enzyme (bglycogen -> glycogen) | Branching glycogen → Glycogen C6H10O5 | cytosol | 2.4.1.18 | k141_182_90 | -

Genes: k141_108_24, k141_124_24, k141_146_10, k141_198_5, k141_224_23, k141_268_24, k141_257_97, k141_197_53, k141_3_52, k141_143_13, k141_219_3, k141_225_4, k141_273_7, k141_90_81, k141_93_41, k141_215_12, k141_219_13, k141_227_20, k141_268_12, k141_29_18, k141_3_27, k141_130_106, k141_224_19, k141_233_133, k141_237_35, k141_247_2, k141_197_56, k141_89_58, k141_219_5, k141_4_10, k141_90_87, k141_218_3, k141_245_21, k141_3_69, k141_108_22, k141_108_23, k141_133_12, k141_182_91, k141_182_90, k141_182_89, k141_61_3, k141_233_26, k141_141_13, k141_68_6, k141_143_38, k141_273_58, k141_197_159, k141_245_23, k141_245_22, k141_182_60, k141_3_18, k141_90_31, k141_219_4, k141_153_16, k141_197_126, k141_273_51, k141_214_7, k141_90_11, k141_233_50, k141_243_20, k141_90_163, k141_3_21

Subsystem: Glycolysis / Gluconeogenesis